Terpenoid backbone biosynthesis in Campylobacter jejuni str NCCP No 15742
Subsystem of AGORA2 Campylobacter jejuni str NCCP No 15742, a genome-scale metabolic model of Campylobacter jejuni str NCCP No 15742, version 2.01. It holds 15 reactions and 10 genes.

- Glyceraldehyde 3-phosphate + H+ + Pyruvate → CO2 + 1-deoxy-D-xylulose 5-phosphate in the cytosol. 1-deoxy-D-xylulose 5-phosphate synthase (EC 4.1.3.37), encoded by 1293289.3.307.peg. MetaNetX MNXR55306.
- 1-deoxy-D-xylulose 5-phosphate + H+ + NADPH ⇌ 2-C-methyl-D-erythritol 4-phosphate + NADP+ in the cytosol. 1-deoxy-D-xylulose reductoisomerase, reversible (EC 1.1.1.267), encoded by H463_RS0106630 or WP_002867315.1. MetaNetX MNXR1818.
- 2-C-methyl-D-erythritol 4-phosphate + CTP + H+ → 4-(cytidine 5-diphospho)-2-C-methyl-D-erythritol + Diphosphate in the cytosol. 2-C-methyl-D-erythritol 4-phosphate cytidylyltransferase (EC 2.7.7.60), encoded by H463_RS0107730. MetaNetX MNXR69431.
- 4-(cytidine 5-diphospho)-2-C-methyl-D-erythritol + ATP → 2-phospho-4-(cytidine 5-diphospho)-2-C-methyl-D-erythritol + ADP + H+ in the cytosol. 4-(cytidine 5-diphospho)-2-C-methyl-D-erythritol kinase (EC 2.7.1.148), encoded by H463_RS0105480. MetaNetX MNXR1102.
- 2-phospho-4-(cytidine 5-diphospho)-2-C-methyl-D-erythritol → 2-C-methyl-D-erythritol 2,4-cyclodiphosphate + CMP in the cytosol. 2-C-methyl-D-erythritol 2,4-cyclodiphosphate synthase (EC 4.6.1.12), encoded by H463_RS0107730. MetaNetX MNXR3474.
- 2-C-methyl-D-erythritol 2,4-cyclodiphosphate + NADH → 1-hydroxy-2-methyl-2-(E)-butenyl 4-diphosphate + H2O + NAD+ in the cytosol. 2C-methyl-D-erythritol 2,4 cyclodiphosphate dehydratase (EC 1.17.7.1), encoded by H463_RS0103375. MetaNetX MNXR55700.
- 1-hydroxy-2-methyl-2-(E)-butenyl 4-diphosphate + H+ + NADH → Dimethylallyl diphosphate + H2O + NAD+ in the cytosol. 1-hydroxy-2-methyl-2-(E)-butenyl 4-diphosphate reductase (dmpp) (EC 1.17.1.2), encoded by WP_002852585.1 or H463_RS0104390. MetaNetX MNXR68731.
- 1-hydroxy-2-methyl-2-(E)-butenyl 4-diphosphate + H+ + NADPH ⇌ Dimethylallyl diphosphate + H2O + NADP+ in the cytosol. 4-hydroxy-3-methylbut-2-enyl diphosphate reductase (NADP), reversible (EC 1.17.1.2), encoded by H463_RS0104390 or WP_002852585.1. MetaNetX MNXR71767.
- Dimethylallyl diphosphate + Leachianone G ⇌ Diphosphate + Sophoraflavanone G in the cytosol. dimethylallyl-diphosphate:leachianone-G 2-dimethylallyltransferase, encoded by H463_RS0100815.
- 1-hydroxy-2-methyl-2-(E)-butenyl 4-diphosphate + H+ + NADH → H2O + Isopentenyl diphosphate + NAD+ in the cytosol. 1-hydroxy-2-methyl-2-(E)-butenyl 4-diphosphate reductase (ipdp) (EC 1.17.1.2), encoded by WP_002852585.1 or H463_RS0104390. MetaNetX MNXR55660.
- all-trans-Heptaprenyl diphosphate + Isopentenyl diphosphate → all-trans-Octaprenyl diphosphate + Diphosphate in the cytosol. all-trans-Heptaprenyltransferase (EC 2.5.1.90), no gene assigned. MetaNetX MNXR74518.
- all-trans-Hexaprenyl diphosphate + Isopentenyl diphosphate → all-trans-Heptaprenyl diphosphate + Diphosphate in the cytosol. trans-hexaprenyltranstransferase (EC 2.5.1.30), no gene assigned. MetaNetX MNXR69238.
- Farnesyl diphosphate + 3 Isopentenyl diphosphate → all-trans-Hexaprenyl diphosphate + 3 Diphosphate in the cytosol. Hexaprenyl-pyrophosphate-synthase (EC 2.5.1.83), no gene assigned. MetaNetX MNXR57406.
- 1-hydroxy-2-methyl-2-(E)-butenyl 4-diphosphate + H+ + NADPH → H2O + Isopentenyl diphosphate + NADP+ in the cytosol. isopentenyl-diphosphateNAD(P)+ oxidoreductase (EC 1.17.1.2), encoded by WP_002852585.1 or H463_RS0104390. MetaNetX MNXR57060.
- H2O + O2 + Prenyl-L-cysteine → L-cysteine + Hydrogen peroxide + Prenal in the cytosol. S-prenyl-L-cysteine:oxygen oxidoreductase, encoded by WP_002855174.1.